394935.39 (emmamglass/ProbioticsAndWomensHealth): alpha-Linolenic acid metabolism
Organism: Chromobacterium haemolyticum
3 reactions and 4 genes.
The model file names no subsystems; reactions are grouped by the subsystem or pathway that their identifiers have in BiGG, VMH, KEGG or MetaCyc, so a group may be only a fragment of its pathway.
The model names genes by KEGG entries, such as rbh:B4966_01230. These are probably homologs, not this organism's own genes.

1. rxn07689 (rxn07689_c), EC 2.3.1.16
   (+)-7-Isojasmonic acid CoA + Acetyl-CoA ⇌ 3-Oxo-OPC4-CoA + CoA  (cytosol)
   Genes: rbh:B4966_01230 or chae:CH06BL_41440 or crz:D1345_11810 or crz:D1345_10985

2. rxn07681 (rxn07681_c), EC 2.3.1.16
   OPC6-CoA + Acetyl-CoA ⇌ 3-Oxo-OPC8-CoA + CoA  (cytosol)
   Genes: rbh:B4966_01230 or chae:CH06BL_41440 or crz:D1345_11810 or crz:D1345_10985

3. rxn07685 (rxn07685_c), EC 2.3.1.16
   OPC4-CoA + Acetyl-CoA ⇌ 3-Oxo-OPC6-CoA + CoA  (cytosol)
   Genes: rbh:B4966_01230 or chae:CH06BL_41440 or crz:D1345_11810 or crz:D1345_10985

Genes: rbh:B4966_01230, chae:CH06BL_41440, crz:D1345_11810, crz:D1345_10985